A KEGG organism pathway
Organism: Streptomyces lydicus 103 (Prokaryotes > Bacteria > Actinomycetota > Streptomyces)
Genes are placed on KEGG's reference pathway by orthology. The organism may not use every step.
Only part of this genome's gene assignments is listed here.

[Genes]
  SL103_04345: preprotein translocase subunit SecA [K03070; EC 7.4.2.8]
  SL103_11955: protein-export membrane protein SecD [K03072]
  SL103_02135: preprotein translocase subunit SecE [K03073]
  SL103_11960: protein-export membrane protein SecF [K03074]
  SL103_09570: preprotein translocase subunit SecG [K03075]
  SL103_02310: preprotein translocase subunit SecY [K03076]
  SL103_27890: signal recognition particle protein [K03106; EC 3.6.5.4]
  SL103_27920: signal recognition particle-docking protein FtsY [K03110]
  SL103_11345: preprotein translocase subunit TatA [K03116]
  SL103_15805: hypothetical protein [K03116]
  SL103_33505: twin-arginine translocation protein, TatA/E family subunit [K03116]
  SL103_30090: translocase [K03117]
  SL103_11350: twin arginine-targeting protein translocase TatC [K03118]
  SL103_11950: preprotein translocase subunit YajC [K03210]
  SL103_05080: hypothetical protein [K03217]
  SL103_35625: membrane protein insertase YidC [K03217]

Name of this pathway: Bacterial secretion system - Streptomyces lydicus 103
KEGG pathway slc03070
Class: Environmental Information Processing > Membrane transport
